28133.90 (emmamglass/Bacterial_Pathogens_GENRE_Database): genome-scale metabolic model of Prevotella nigrescens
File 28133.90.sbml in the GitHub repository emmamglass/Bacterial_Pathogens_GENRE_Database.

The model has 944 reactions, 1006 metabolites and 667 genes. Metabolites by compartment: cytosol 963, extracellular 43.
The model file names no subsystems; reactions are grouped by the subsystem or pathway that their identifiers have in BiGG, VMH, KEGG or MetaCyc, so a group may be only a fragment of its pathway.

Subsystems (reactions, genes):
- Reactions with no subsystem: 135, 105
- Purine metabolism: 72, 83
- Pyrimidine metabolism: 62, 68
- Exchange and demand reactions: 44, 0
- Fatty acid biosynthesis: 43, 11
- Transport: 39, 0
- Aminoacyl-tRNA biosynthesis: 19, 26
- Glycolysis / Gluconeogenesis: 19, 23
- Ubiquinone and other terpenoid-quinone biosynthesis: 19, 13
- Glycine, serine and threonine metabolism: 18, 20
- Folate biosynthesis: 17, 16
- Porphyrin and chlorophyll metabolism: 17, 18
- One carbon pool by folate: 16, 10
- Cysteine and methionine metabolism: 15, 19
- Lipopolysaccharide biosynthesis: 15, 16
- Valine, leucine and isoleucine degradation: 15, 5
- Nicotinate and nicotinamide metabolism: 14, 19
- Arginine and proline metabolism: 14, 14
- Amino sugar and nucleotide sugar metabolism: 12, 13
- Terpenoid backbone biosynthesis: 12, 10
- Pentose phosphate pathway: 12, 10
- Phenylalanine, tyrosine and tryptophan biosynthesis: 12, 14
- Glycerophospholipid metabolism: 12, 9
- Fructose and mannose metabolism: 11, 16
- Pantothenate and CoA biosynthesis: 10, 8
- Alanine, aspartate and glutamate metabolism: 10, 13
- Thiamine metabolism: 10, 14
- Starch and sucrose metabolism: 10, 21
- Riboflavin metabolism: 10, 8
- Vitamin B6 metabolism: 10, 6
- Drug metabolism - other enzymes: 9, 9
- Peptidoglycan biosynthesis: 8, 15
- Lysine biosynthesis: 8, 11
- Selenocompound metabolism: 8, 20
- Methane metabolism: 7, 6
- Galactose metabolism: 7, 5
- Pyruvate metabolism: 6, 9
- Streptomycin biosynthesis: 6, 8
- Histidine metabolism: 6, 5
- Chlorocyclohexane and chlorobenzene degradation: 6, 2
- Citrate cycle (TCA cycle): 5, 14
- Phenylalanine metabolism: 5, 4
- Nitrogen metabolism: 5, 12
- Fatty Acid Degradation: 4, 2
- Glycerolipid metabolism: 4, 9
- Chloroalkane and chloroalkene degradation: 4, 3
- Glyoxylate and dicarboxylate metabolism: 4, 10
- Toluene degradation: 4, 2
- Biotin metabolism: 4, 3
- Inositol phosphate metabolism: 4, 2
- Limonene and pinene degradation: 4, 1
- C5-Branched dibasic acid metabolism: 3, 5
- Propanoate metabolism: 3, 3
- Tryptophan metabolism: 3, 3
- beta-Alanine metabolism: 3, 3
- D-Alanine metabolism: 3, 4
- Butanoate metabolism: 3, 3
- fatty acid beta-oxidation II (peroxisome): 3, 2
- D-Glutamine and D-glutamate metabolism: 3, 3
- Glutathione metabolism: 3, 5
- Taurine and hypotaurine metabolism: 2, 2
- Styrene degradation: 2, 2
- Sphingolipid metabolism: 2, 3
- dTDP-3-acetamido-alpha-D-fucose biosynthesis: 2, 2
- Phosphonate and phosphinate metabolism: 2, 2
- Sulfur metabolism: 2, 2
- Arachidonic acid metabolism: 2, 2
- Caprolactam degradation: 2, 3
- Carbon fixation in photosynthetic organisms: 2, 2
- Fluorobenzoate degradation: 2, 1
- Butirosin and neomycin biosynthesis: 2, 1
- Biosynthesis of type II polyketide products: 2, 1
- Lipoic acid metabolism: 2, 1
- yersiniabactin biosynthesis: 2, 0
- lupanine biosynthesis: 2, 0
- Lysine degradation: 2, 0
- phosphatidylcholine biosynthesis VI: 2, 0
- Glycosphingolipid biosynthesis - ganglio series: 1, 2
- Polycyclic aromatic hydrocarbon degradation: 1, 1
- Aminobenzoate degradation: 1, 1
- molybdenum cofactor biosynthesis: 1, 2
- Penicillin and cephalosporin biosynthesis: 1, 2
- lactose degradation II: 1, 1
- enterobacterial common antigen biosynthesis: 1, 3
- superpathway of (Kdo)2-lipid A biosynthesis: 1, 1
- superpathway of seleno-compound metabolism: 1, 1
- Carotenoid biosynthesis: 1, 1
- nylon-6 oligomer degradation: 1, 1
- Pentose and glucuronate interconversions: 1, 1
- Tyrosine metabolism: 1, 1
- Biosynthesis of unsaturated fatty acids: 1, 2
- N-Glycan biosynthesis: 1, 2
- Ascorbate and aldarate metabolism: 1, 1
- Rapoport-Luebering glycolytic shunt: 1, 1
- Kdo transfer to lipid IVA III (Chlamydia): 1, 1
- Biosynthesis of ansamycins: 1, 1
- Zeatin biosynthesis: 1, 2
- Benzoate degradation: 1, 1
- Nitrotoluene degradation: 1, 1
- pyruvate fermentation to acetate and lactate I: 1, 1
- superpathway of cytosolic glycolysis (plants), pyruvate dehydrogenase and TCA cycle: 1, 1
- Phenylpropanoid biosynthesis: 1, 1
- hydrogen sulfide biosynthesis II (mammalian): 1, 0
- L-methionine biosynthesis IV (archaea): 1, 0
- Steroid biosynthesis: 1, 0
- superpathway of L-arginine, putrescine, and 4-aminobutanoate degradation: 1, 0
- Valine, leucine and isoleucine biosynthesis: 1, 0
- superpathway of chorismate metabolism: 1, 0
- L-tyrosine degradation III: 1, 0
- L-leucine degradation V (oxidative Stickland reaction): 1, 0
- aldoxime degradation: 1, 0
- stearate biosynthesis III (fungi): 1, 0
- L-valine degradation I: 1, 0
- L-phenylalanine degradation III: 1, 0
- superpathway of indole-3-acetate conjugate biosynthesis: 1, 0
- lovastatin biosynthesis: 1, 0
- iron reduction and absorption: 1, 0
- nitrogen fixation I (ferredoxin): 1, 0

Biomass reaction Biomass Reaction: 0.4 Protein biosynthesis + 0.15 RNA transcription + 0.05 DNA replication + 0.05 Lipid + 0.2 Cofactor Pool + 20 H2O + 20 ATP => Biomass + 20 ADP + 20 Phosphate